AGORA2 Variovorax paradoxus NBRC 15149: Glyoxylate and dicarboxylate metabolism
Organism: Variovorax paradoxus NBRC 15149
20 reactions and 32 genes.

- (R)-3-hydroxybutanoyl-CoA(4-) + Nicotinamide adenine dinucleotide phosphate ⇌ Acetoacetyl-CoA + proton + Nicotinamide adenine dinucleotide phosphate - reduced in the cytosol. (R)-3-Hydroxybutanoyl-CoA:NADP+ oxidoreductase, encoded by VPA02S_RS02340 or VPA02S_RS29325.
- Formamide + Water → Formate + Ammonium in the cytosol. formamidase (EC 3.5.1.49), no gene assigned.
- Formate + Nicotinamide adenine dinucleotide → Carbon dioxide + Nicotinamide adenine dinucleotide - reduced in the cytosol. Formate Dehydrogenase (EC 1.2.1.2), encoded by VPA02S_RS10610 or (VPA02S_RS22990 or VPA02S_RS28155).
- Oxidized ferredoxin + 2 L-glutamate ⇌ 2-Oxoglutarate + Reduced ferredoxin + L-glutamine in the cytosol. glu-L[c]:ferredoxin oxidoreductase (transaminating) (EC 1.4.7.1), encoded by VPA02S_RS09895.
- Coenzyme A + proton + L-malate ⇌ Acetyl-CoA + glyoxylate + Water in the cytosol. Glyoxylate synthase, reversible (EC 2.3.3.9), encoded by VPA02S_RS10045.
- 2 glyoxylate + proton → 2-Hydroxy-3-oxopropanoate + Carbon dioxide in the cytosol. glyoxalate carboligase (EC 4.1.1.47), encoded by VPA02S_RS23540.
- 3-hydroxypyruvate ⇌ 2-Hydroxy-3-oxopropanoate in the cytosol. hydroxypyruvate isomerase (EC 5.3.1.22), encoded by VPA02S_RS13055 or VPA02S_RS23535.
- 2-Hydroxy-3-oxopropanoate + proton + Nicotinamide adenine dinucleotide - reduced → D-glycerate + Nicotinamide adenine dinucleotide in the cytosol. tartronate semialdehyde reductase irreversible, encoded by VPA02S_RS23430 or VPA02S_RS14690 or VPA02S_RS23530.
- proton + L-tartrate ⇌ Carbon dioxide + D-glycerate in the cytosol. (R,R)-tartrate carboxy-lyase (D-glycerate-forming) (EC 4.1.1.73), encoded by (VPA02S_RS07725 or VPA02S_RS03880 or VPA02S_RS17485) and (VPA02S_RS03880 or VPA02S_RS07725 or VPA02S_RS17485).
- 2-Hydroxy-3-oxopropanoate + proton + Nicotinamide adenine dinucleotide phosphate - reduced ⇌ D-glycerate + Nicotinamide adenine dinucleotide phosphate in the cytosol. tartronate semialdehyde reductase, NADP (EC 1.1.1.60), encoded by VPA02S_RS23530 or VPA02S_RS14690 or VPA02S_RS23430.
- glyoxylate + Water + Nicotinamide adenine dinucleotide → 2 proton + Nicotinamide adenine dinucleotide - reduced + oxalate(2-) in the cytosol. Glyoxylate Oxidase, encoded by VPA02S_RS27445 or VPA02S_RS19805 or VPA02S_RS01925 or VPA02S_RS17740 or VPA02S_RS04555 or VPA02S_RS00795 or VPA02S_RS19095 or VPA02S_RS15745.
- glyoxylate + proton + Nicotinamide adenine dinucleotide - reduced → glycolate + Nicotinamide adenine dinucleotide in the cytosol. Glycolate dehydrogenase (NAD) (EC 1.1.1.26), encoded by VPA02S_RS03950 and VPA02S_RS03950.
- glycolate + O2 → glyoxylate + Hydrogen peroxide in the cytosol. Glycolate oxidase (EC 1.1.3.15), encoded by unknown gene and VPA02S_RS11180.
- glyoxylate + proton + Nicotinamide adenine dinucleotide phosphate - reduced → glycolate + Nicotinamide adenine dinucleotide phosphate in the cytosol. Glycolate Dehydrogenase (NADP) (EC 1.1.1.79), encoded by VPA02S_RS03950 and VPA02S_RS03950.
- glycolate + Ubiquinone-8 → glyoxylate + Ubiquinol-8 in the cytosol. Glycolate oxidase (EC 1.1.3.15), encoded by VPA02S_RS11170 and VPA02S_RS11180 and VPA02S_RS11175.
- glycolate + Menaquinone 8 → glyoxylate + Menaquinol 8 in the cytosol. Glycolate oxidase (EC 1.1.3.15), encoded by VPA02S_RS11170 and VPA02S_RS11175 and VPA02S_RS11180.
- 2-Demethylmenaquinone 8 + glycolate → 2-Demethylmenaquinol 8 + glyoxylate in the cytosol. Glycolate oxidase (EC 1.1.3.15), encoded by VPA02S_RS11170 and VPA02S_RS11175 and VPA02S_RS11180.
- 2-phosphonatoglycolate(3-) + Water → glycolate + hydrogenphosphate in the cytosol. Phosphoglycolate Phosphatase (EC 3.1.3.18), encoded by VPA02S_RS09440 or VPA02S_RS23055 or VPA02S_RS28120 or VPA02S_RS15400.
- Nicotinamide adenine dinucleotide + L-tartrate ⇌ proton + Nicotinamide adenine dinucleotide - reduced + Oxaloglycolate in the cytosol. tartrate dehydrogenase (EC 1.1.1.93), encoded by (VPA02S_RS03880 or VPA02S_RS07725 or VPA02S_RS17485) and (VPA02S_RS07725 or VPA02S_RS03880 or VPA02S_RS17485).
- Nicotinamide adenine dinucleotide + meso-Tartrate ⇌ proton + Nicotinamide adenine dinucleotide - reduced + Oxaloglycolate in the cytosol. meso-Tartaric acid:NAD+ oxidoreductase (EC 1.1.1.93), encoded by (VPA02S_RS03880 or VPA02S_RS07725 or VPA02S_RS17485) and (VPA02S_RS17485 or VPA02S_RS07725 or VPA02S_RS03880).

Genes: VPA02S_RS02340, VPA02S_RS29325, VPA02S_RS10610, VPA02S_RS22990, VPA02S_RS28155, VPA02S_RS09895, VPA02S_RS23540, VPA02S_RS27445, VPA02S_RS19805, VPA02S_RS01925, VPA02S_RS17740, VPA02S_RS04555, VPA02S_RS00795, VPA02S_RS19095, VPA02S_RS15745, VPA02S_RS10045, VPA02S_RS03950, VPA02S_RS11180, VPA02S_RS11170, VPA02S_RS11175, VPA02S_RS13055, VPA02S_RS23535, VPA02S_RS09440, VPA02S_RS23055, VPA02S_RS28120, VPA02S_RS15400, VPA02S_RS07725, VPA02S_RS03880, VPA02S_RS17485, VPA02S_RS23430, VPA02S_RS14690, VPA02S_RS23530